Mismatch repair - Mycoplasmoides gallisepticum R(low)
KEGG pathway mga03430
Organism: Mycoplasmoides gallisepticum R(low) (Prokaryotes > Bacteria > Mycoplasmatota > Mycoplasmoides)
Genes are placed on KEGG's reference pathway by orthology. The organism may not use every step.
Class: Genetic Information Processing > Replication and repair

[Genes]
  lig (MGA_0569): DNA ligase [K01972; EC 6.5.1.2]
  dnaE (MGA_1048): DNA polymerase III alpha subunit [K02337; EC 2.7.7.7]
  dnaN (MGA_0618): DNA polymerase III beta subunit DnaN [K02338; EC 2.7.7.7]
  MGA_0336: putative DNA polymerase III delta subunit [K02340; EC 2.7.7.7]
  holB (MGA_0605): DNA polymerase III subunit delta' [K02341; EC 2.7.7.7]
  dnaX (MGA_0401): DNA polymerase III subunits gamma and tau [K02343; EC 2.7.7.7]
  ssb (MGA_0422): single-strand DNA-binding protein [K03111]
  uvrD (MGA_1313): DNA helicase II [K03657; EC 5.6.2.4]
  polC (MGA_0791): DNA polymerase III alpha subunit polC/Gram positive-type [K03763; EC 2.7.7.7]
